MegaModel for ASV00001 from 2 GCFs (ModelSEED/ProjectNotebooks), a genome-scale metabolic model of an organism or community that the file does not name: subsystems with one or two reactions
The model file names no subsystems; reactions are grouped by the subsystem or pathway that their identifiers have in BiGG, VMH, KEGG or MetaCyc, so a group may be only a fragment of its pathway.

Lysine metabolism
- LL-2,6-Diaminoheptanedioate + 2-Oxoglutarate <-> L-glutamate + H2O + 2,3,4,5-Tetrahydrodipicolinate + H+ in the cytosol. L,L-diaminopimelate aminotransferase (EC 2.6.1.83), encoded by ADH70_RS18800.
- L-2-Amino-6-oxopimelate -> H2O + H+ + 2,3,4,5-Tetrahydrodipicolinate in the cytosol. L-2-Amino-6-oxopimelate conversion to 2,3,4,5-Tetrahydrodipicolinate (spontaneous), no gene assigned.

Aminobenzoate degradation
- 4-nitrophenyl phosphate(2-) + H2O -> 4-Hydroxynitrobenzene, p-Nitrophenol + H+ + phosphate in the cytosol. 4-Nitrophenyl phosphate phosphohydrolase (EC 3.1.3.1, 3.1.3.2, 3.1.3.41), encoded by ADH70_RS15450.

Purine catabolism
- 5-amino-1-(5-phospho-D-ribosyl)imidazole-4-carboxylate + H+ -> 5-amino-1-(5-phospho-D-ribosyl)imidazole + CO2 in the cytosol. 5aizc decarboxylase (EC 4.1.1.21), encoded by (ADH70_RS09440 and unknown gene) or ADH70_RS09440.
- H2O + NAD+ + Xanthine -> Urate + H+ + NADH in the cytosol. Xanthine:NAD+ Oxidoreductase (EC 1.17.1.4), encoded by (ADH70_RS01945 or ADH70_RS14790 or ADH70_RS09015 or ADH70_RS06375) and (ADH70_RS10920 or ADH70_RS06370 or ADH70_RS01940 or ADH70_RS20510 or ADH70_RS09010) and (ADH70_RS09020 or ADH70_RS10920 or ADH70_RS20510 or ADH70_RS01950 or ADH70_RS06365).

Energy Production and Conversion
- H2O + Salicin 6-phosphate -> beta-D-glucose 6-phosphate + 2-(Hydroxymethyl)phenol in the cytosol. Salicin 6 phosphate glucohydrolase (EC 3.2.1.86), encoded by ADH70_RS19370.
- H+ + Pyruvate + Thiamine diphosphate -> CO2 + Hydroxy ethyl Thiamin diphosphate in the cytosol. pyruvatethiamin diphosphate acetaldehydetransferase (EC 2.2.1.6), encoded by (ADH70_RS11690 or ADH70_RS06930) and (ADH70_RS02510 or ADH70_RS11685).

Propanoate metabolism
- Acetoacetate + ATP + CoA -> Acetoacetyl-CoA + AMP + Diphosphate in the cytosol. Acetoacetyl Coenzyme A:Acetate Coa-Transferase (EC 6.2.1.16), encoded by unknown gene and (ADH70_RS12270 or ADH70_RS05535).

beta-Alanine metabolism
- 4-Aminobutanal + H2O + NADP+ <-> 4-Aminobutanoate + 2 H+ + NADPH in the cytosol. 4-Aminobutyraldehyde:nad[c]+ oxidoreductase (EC 1.2.1.3), encoded by ADH70_RS08425.
- beta-Aminopropion aldehyde + H2O + NAD+ -> beta-alanine + 2 H+ + NADH in the cytosol. Beta-Aminopropion Aldehyde:NAD+ Oxidoreductase, encoded by ADH70_RS08425.

UREA CYCLE
- N(2)-acetyl-L-ornithine + H2O <-> Ornithine + Acetate in the cytosol. Acetylornithine deacetylase, reversible (EC 3.5.1.14, 3.5.1.16), encoded by ADH70_RS10940 or ADH70_RS16585.

Pyruvate Met
- Acetyl phosphate + H2O -> Acetate + H+ + phosphate in the cytosol. acylphosphatase (2) (EC 3.6.1.7), encoded by ADH70_RS13190.

Vitamin B12 metabolism
- Adenosyl cobinamide + GTP -> GDP + Adenosyl cobinamide phosphate + H+ in the cytosol. Adenosyl cobinamide kinase (GTP) (EC 2.7.1.156), encoded by ADH70_RS03940.
- L-Threonine O-3-phosphate + H+ -> D-1-Aminopropan-2-ol O-phosphate + CO2 in the cytosol. threonine-phosphate decarboxylase (EC 4.1.1.81), encoded by ADH70_RS03965.

Phosphonate and phosphinate metabolism
- (2-Aminoethyl)phosphonate + Pyruvate -> L-alanine + Phosphonoacetaldehyde in the cytosol. 2 aminoethylphosphonate pyruvate transaminase (EC 2.6.1.37), encoded by ADH70_RS18915.

Aminosugars metabolism
- N,N-diacetylchitobiose + H2O <-> 2 N-acetyl-D-glucosamine in the cytosol. Hexosaminidase (EC 3.2.1.52), encoded by ADH70_RS16415.
- UDP-N-acetyl-alpha-D-glucosamine(2-) <-> UDP-N-acetyl-D-galactosamine(2-) in the cytosol. UDP-N-Acetylglucosamine 4-Epimerase (EC 5.1.3.7), encoded by ADH70_RS00205 or ADH70_RS20830 or ADH70_RS23305.

Thiamine metabolism
- 5-amino-1-(5-phospho-D-ribosyl)imidazole + H2O -> 4-Amino-5-hydroxymethyl-2-methylpyrimidine + glycolaldehyde + 0.5 O2 + phosphate in the cytosol. 4-amino-5-hydroxymethyl-2-methylpyrimidine synthetase, encoded by ADH70_RS19595.
- ATP + Thiamin -> AMP + H+ + Thiamine diphosphate in the cytosol. Thiamin Pyrophosphokinase (Ec 2.7.6.2), encoded by ADH70_RS00960.

Ubiquinone and other terpenoid-quinone biosynthesis
- Menaquinone 7 + S-Adenosyl-L-homocysteine + H+ -> 2-Demethylmenaquinone 7 + S-Adenosyl-L-methionine in the cytosol. S-adenosylmethione:2-demthylmenaquinone methyltransferase (menaquinone 7), reversed (EC 2.1.1.163), no gene assigned.

Phenylalanine, tyrosine and tryptophan biosynthesis
- chorismate + Ammonium -> anthranilate + H2O + H+ + Pyruvate in the cytosol. anthranilate synthase 2 (EC 4.1.3.27), encoded by unknown gene and ADH70_RS04215.
- N-(5-Phospho-D-ribosyl)anthranilate <-> 1-(2-Carboxyphenylamino)-1-deoxy-D-ribulose 5-phosphate in the cytosol. phosphoribosylanthranilate isomerase (EC 5.3.1.24), encoded by ADH70_RS04230.

Plant polysaccharide degradation
- Arabinotriose + 2 H2O -> 3 L-arabinose in the extracellular space. arabinotriose arabinosidase (EC 3.2.1.55), encoded by ADH70_RS14820 or ADH70_RS21565 or ADH70_RS14845 or ADH70_RS01100.
- Stachyose + H2O <-> D-Galactose + Raffinose in the cytosol. a-galactosidase (stachyose) (EC 3.2.1.22), encoded by ADH70_RS17945 or ADH70_RS19785 or ADH70_RS18110 or ADH70_RS18210 or ADH70_RS05965 or ADH70_RS13100 or ADH70_RS17920.

Urea cycle/amino group metabolism
- L-arginine + H2O -> Urea + Ornithine in the cytosol. Arginase (EC 3.5.3.1), encoded by ADH70_RS04145.

Respiration
- ADP [cytosol] + 4 H+ [extracellular space] + phosphate [cytosol] -> ATP [cytosol] + H2O [cytosol] + 3 H+ [cytosol]. ATP synthase (four protons for one ATP) (EC 3.6.3.14), encoded by unknown gene and ADH70_RS07215 and unknown genes and ADH70_RS07220 and (ADH70_RS14265 or ADH70_RS03085) and ADH70_RS07225 and ADH70_RS07230 and unknown gene.

Biotin metabolism
- Holocarboxylase (biotin covalent bound to Lys residue of apoC) + ATP + Bicarbonate -> ADP + Carboxybiotin-carboxyl-carrier protein + H+ + phosphate in the cytosol. biotin-carboxyl-carrier-protein:carbon-dioxide ligase (ADP-forming), encoded by ADH70_RS01865 and (ADH70_RS17670 or ADH70_RS13345) and ADH70_RS01875 and unknown gene.

Butanoate metabolism
- Butyrate + ATP <-> Butanoyl phosphate + ADP in the cytosol. Butyrate kinase, reversible (EC 2.7.2.7), encoded by ADH70_RS16015.

Transport, Inner Membrane
- cellobiose [extracellular space] + Phosphoenolpyruvate [cytosol] -> 6-Phospho-beta-D-glucosyl-(1,4)-D-glucose [cytosol] + Pyruvate [cytosol]. cellobiose transport via PEPPyr PTS, encoded by unknown gene and ADH70_RS08505.

Alternate Carbon and Nitrogen source, Amines and Polyamines Metabolism
- Choline sulfate + H2O -> Choline + sulfate + H+ in the cytosol. Choline sulfate sulfohydrolase (EC 3.1.6.6), encoded by ADH70_RS10720.

Methane metabolism
- CoM-S-S-CoB + Dihydromethanophenazine <-> Coenzyme B + Coenzyme M + Methanophenazine in the cytosol. Coenzyme B:coenzyme M:methanophenazine oxidoreductase (EC 1.8.98.1), encoded by ADH70_RS15275 or ADH70_RS15270 or ADH70_RS15265.

Wood Ljungadhl Pathway
- Reduced ferredoxin + Methylcorrinoid iron sulfur protein + CO2 + CoA -> Corrinoid Iron sulfur protein + Oxidized ferredoxin + Acetyl-CoA + H2O + H+ in the cytosol. CODH/Acetyl-CoA synthase (Wood-Ljundahl) (EC 2.3.1.169), no gene assigned.
- 5-Methyltetrahydrofolate + Corrinoid Iron sulfur protein <-> Methylcorrinoid iron sulfur protein + 5,6,7,8-Tetrahydrofolate in the cytosol. Methyltetrahydrofolate:corrinoid/iron-sulfur protein methyltransferase (MeTr) (EC 2.1.1.258), no gene assigned.

Pyrimidine metabolism
- dCMP + H2O + H+ <-> dUMP + Ammonium in the cytosol. DCMP Deaminase (EC 3.5.4.12), encoded by ADH70_RS11865.
- ITP(3-) + Uridine -> H+ + IDP(3-) + UMP in the cytosol. uridine kinase (ITP:Uridine) (EC 2.7.1.48), encoded by ADH70_RS03210.

Coenzymes and prosthetic groups
- 2-Demethylmenaquinone 7 + CO2 + NADH + Diphosphate -> all-trans-Heptaprenyl diphosphate + 1,4-Dihydroxy-2-naphthoate + NAD+ in the cytosol. 1,4-dihydroxy-2-naphthoate polyprenyltransferase (EC 2.5.1.74), no gene assigned.

Folate biosynthesis
- 2-Amino-4-hydroxy-6-hydroxymethyl-7,8-dihydropteridine + 4-Aminobenzoate -> Dihydropteroate + H2O in the cytosol. dihydropteroate synthase (EC 2.5.1.15), encoded by ADH70_RS13280.

Inositol Metabolism
- D-2,3-Diketo 4-deoxy-epi-inositol + H2O -> 2-deoxy-5-keto-D-gluconic acid + H+ in the cytosol. D-2,3-Diketo 4-deoxy-epi-inositol dehydratase (EC 3.7.1), encoded by ADH70_RS22035.
- CoA + 3-oxopropanoate + NAD+ -> Acetyl-CoA + CO2 + NADH in the cytosol. methylmalonate-semialdehyde dehydrogenase (malonic semialdehyde) (EC 1.2.1.27), encoded by ADH70_RS10560.

COA SYNTHESIS
- 2-Dehydropantoate + H+ + NADPH <-> (R)-Pantoate + NADP+ in the cytosol. 2 dehydropantoate 2 reductase (EC 1.1.1.169), encoded by ADH70_RS06925 or ADH70_RS03245.
- ATP + H+ + Pantetheine 4-phosphate -> Dephospho-CoA + Diphosphate in the cytosol. Phosphopantetheine Adenylyltransferase (Ec 2.7.7.3), encoded by ADH70_RS04450.

Fatty acid activation
- Hexadecenoate (n-C16:1) + ATP + CoA <-> Hexadecenoyl-CoA (n-C16:1CoA) + AMP + Diphosphate in the cytosol. Fatty-Acid- Coenzyme A Ligase (Hexadecenoate), encoded by ADH70_RS05535 or ADH70_RS12270.

Cholesterol metabolism
- Farnesyl diphosphate + Isopentenyl diphosphate -> 2-trans,6-trans,10-trans-geranylgeranyl diphosphate(3-) + Diphosphate in the cytosol. Farnesyltranstransferase (EC 2.5.1.29), encoded by ADH70_RS04345.

N-Glycan biosynthesis
- Farnesyl diphosphate + Isopentenyl diphosphate -> trans,trans,cis-Geranylgeranyl diphosphate + Diphosphate in the cytosol. Farnesyltranstransferase (Trans, Trans, Cis-Geranylgeranyl Diphosphate-Generating) (EC 2.5.1.-), encoded by ADH70_RS03040.

Teichoic acid biosynthesis
- CTP + Glycerol 3-phosphate + H+ -> CDPglycerol + Diphosphate in the cytosol. glycerol-3-phosphate cytidylyltransferase (EC 2.7.7.39), encoded by ADH70_RS00820.
- all-trans-Hexaprenyl diphosphate + Isopentenyl diphosphate -> all-trans-Heptaprenyl diphosphate + Diphosphate in the cytosol. trans-hexaprenyltranstransferase (EC 2.5.1.30), encoded by ADH70_RS04345 and unknown gene.

Purine synthesis
- ATP + Glycine + 5-Phospho-beta-D-ribosylamine -> ADP + N1-(5-Phospho-D-ribosyl)glycinamide + H+ + phosphate in the cytosol. phosphoribosylglycinamide synthetase (EC 6.3.4.13), encoded by ADH70_RS09425.
- N1-(5-Phospho-D-ribosyl)glycinamide + 10-Formyltetrahydrofolate -> N2-Formyl-N1-(5-phospho-D-ribosyl)glycinamide + H+ + 5,6,7,8-Tetrahydrofolate in the cytosol. phosphoribosylglycinamide formyltransferase, irreversible (EC 2.1.2.2), encoded by ADH70_RS09430.

Glutathione metabolism
- L-cysteinylglycine + L-glutamate -> Reduced glutathione + H2O in the cytosol. Gamma-glutamyltransferase (EC 2.3.2.2), no gene assigned.

Lipopolysaccharide biosynthesis
- Sucrose + phosphate <-> D-Fructose + D-Glucose 1-phosphate in the cytosol. Glucosyltransferase IV, reversible (EC 2.4.1.-), encoded by ADH70_RS18275.
- dTDP-4-dehydro-6-deoxy-L-mannose(2-) + H+ + NADPH <-> dTDP-L-rhamnose + NADP+ in the cytosol. dTDP-4-dehydrorhamnose reductase, reversible (EC 1.1.1.133), encoded by ADH70_RS03700.

Peptidoglycan biosynthesis
- Undecaprenyl-diphospho-N-acetylmuramoyl-(N-acetylglucosamine)-L-ala-D-glu-meso-2,6-diaminopimeloyl-D-ala-D-ala + ATP + Ammonium -> Undecaprenyl-diphospho-N-acetylmuramoyl-(N-acetylglucosamine)-L-alanyl-D-glutaminyl-meso-2,6-diaminopimeloyl-D-alanyl-D-alanine + ADP + H+ + phosphate in the cytosol. glutamine synthetase (uaagmda) (EC 6.3.1.2), encoded by ADH70_RS20255 or ADH70_RS18790.

Alternate Carbon and Nitrogen source, Dipeptide Metabolism
- Glycylphenylalanine + H2O <-> L-phenylalanine + Glycine in the cytosol. Hydrolysis of Glycylphenylalanine (EC 3.4.11.2), encoded by ADH70_RS14025 or ADH70_RS11630 or ADH70_RS22390 or ADH70_RS14295 or ADH70_RS04470.

Purine metabolism
- Guanosine + H2O -> Guanine + D-ribose in the cytosol. Guanosine ribohydrolase (EC 3.2.2.1), encoded by ADH70_RS08245 or ADH70_RS15205 or ADH70_RS08240.

Amino acids and related molecules
- 2-Oxoglutarate + L-Histidinol phosphate <-> 3-(Imidazol-4-yl)-2-oxopropyl phosphate + L-glutamate in the cytosol. Histidinol-phosphate aminotransferase (EC 2.6.1.9), encoded by unknown gene and ADH70_RS19725.

Central Metabolism
- myo-inositol + NAD+ -> 2-Inosose + H+ + NADH in the cytosol. inositol 2 dehydrogenase (EC 1.1.1.18), encoded by ADH70_RS13805 or ADH70_RS19790 or ADH70_RS22065 or ADH70_RS13825 or ADH70_RS00400 or ADH70_RS00250 or ADH70_RS23825.
- ATP + phosphate + Pyruvate -> AMP + H+ + Phosphoenolpyruvate + Diphosphate in the cytosol. Pyruvate,phosphate dikinase. (EC 2.7.9.1), encoded by ADH70_RS01600.

Phenylalanine metabolism
- L-Arogenate + Oxaloacetate <-> Prephenate + L-aspartate in the cytosol. L-arogenate:2-oxoglutarate aminotransferase (EC 2.6.1.57), encoded by ADH70_RS21790.

Anaplerotic Reactions
- L-malate + NADP+ -> CO2 + NADPH + Pyruvate in the cytosol. Malic Enzyme (NADP) (EC 1.1.1.40), encoded by ADH70_RS20115 or ADH70_RS10220.
- H2O + Diphosphate -> H+ + 2 phosphate in the cytosol. Inorganic Diphosphatase (EC 3.6.1.1), encoded by ADH70_RS18965.

Oxidoreduction of electron transfer metabolites
- 4.5 H+ [cytosol] + NADH [cytosol] + Ubiquinone-8 [cytosol] -> 3.5 H+ [extracellular space] + NAD+ [cytosol] + Ubiquinol-8 [cytosol]. NADH dehydrogenase (ubiquinone-8 & 3.5 protons) (EC 1.6.5.3), encoded by ADH70_RS13630 or ADH70_RS00885.

Nucleotides and nucleic acids
- dTTP + NAD+ -> dTDP + H+ + NADP+ in the cytosol. NAD kinase (dTTP) (EC 2.7.1.23), encoded by ADH70_RS02125.

Nicotinate and nicotinamide metabolism
- Nicotinate + H+ + 5-Phospho-alpha-D-ribose 1-diphosphate -> Nicotinate D-ribonucleotide + Diphosphate in the cytosol. NAPRTase (EC 2.4.2.11), encoded by ADH70_RS17875.

Naphthalene degradation
- 2-Methylnaphthalene + Fumarate -> Naphthyl-2-methyl-succinic acid in the cytosol. Spore photoproduct lyase (EC 4.1.99.-), encoded by ADH70_RS07890.

Vitamin B2 metabolism
- NMN + H2O -> N-Ribosylnicotinamide + phosphate in the cytosol. 5-Nucleotidase (dTMP) (EC 3.1.3.35, 3.1.3.5, 3.1.3.89), encoded by ADH70_RS21200.

Nitrogen metabolism
- 5 H+ + 3 NADPH + Nitrite -> 2 H2O + 3 NADP+ + Ammonium in the cytosol. Nitrite reductase (NADP) (EC 1.7.1.4), encoded by ADH70_RS04190 or ADH70_RS04195.

Valine, leucine and isoleucine degradation
- 4-methyl-2-oxopentanoate + CoA + NAD+ <-> CO2 + Isovaleryl-CoA + NADH in the cytosol. 2-oxoisovalerate dehydrogenase (acylating; 4-methyl-2-oxopentaoate) (EC 1.2.1.25), no gene assigned.
- 3-methyl-2-oxopentanoate + CoA + NAD+ -> 2-methylbutanoyl-CoA(4-) + CO2 + NADH in the cytosol. 2-oxoisovalerate dehydrogenase (acylating; 3-methyl-2-oxopentanoate) (EC 1.2.1.25), no gene assigned.

Pyrimidine synthesis
- Orotate + 5-Phospho-alpha-D-ribose 1-diphosphate -> Orotidine 5-phosphate + Diphosphate in the cytosol. Orotidine-5-phosphate pyrophosphate phosphoribosyltransferase (EC 2.4.2.10), encoded by ADH70_RS09465.

aminophosphonate metabolism
- H2O + Phosphonoacetaldehyde -> Acetaldehyde + phosphate in the cytosol. phosphonoacetaldehyde hydrolase (EC 3.11.1.1), encoded by ADH70_RS18920.

Cofactor biosynthesis: Vitamin B12
- Precorrin 8 + H+ -> Hydrogenobyrinate in the cytosol. precorrin-8X methylmutase (EC 5.4.1.2), encoded by ADH70_RS03975.

CoA Biosynthesis
- D-4-Phosphopantothenate + ATP + L-cysteine -> N-((R)-4-Phosphopantothenoyl)-L-cysteine + AMP + H+ + Diphosphate in the cytosol. Phosphopantothenate-Cysteine Ligase (EC 6.3.2.-, 6.3.2.5), no gene assigned.

Raffinose Metabolism
- H2O + Raffinose -> D-Fructose + Melibiose in the cytosol. raffinose hydrolyzing enzyme (EC 3.2.1.26), encoded by ADH70_RS00330 or ADH70_RS01525 or ADH70_RS21095.

Biosynthesis of siderophore group nonribosomal peptides
- Isochorismate -> Salicylic acid, o-Hydroxybenzoic acid + Pyruvate in the cytosol. Isochorismate pyruvate-lyase (salicylate-forming) (EC 4.1.99.-), encoded by ADH70_RS07890.

PEP-dependent transporter
- Phosphoenolpyruvate [cytosol] + D-glucitol [extracellular space] -> D-Sorbitol 6-phosphate [cytosol] + Pyruvate [cytosol]. D sorbitol transport via PEPPyr PTS, encoded by unknown genes and ADH70_RS19830 and unknown genes.

Selenoamino acid metabolism
- Selenide + ATP + H2O -> Selenophosphate + AMP + phosphate in the cytosol. Selenophosphate Synthase (EC 2.7.9.3), encoded by ADH70_RS11535.

ROS Detoxification
- 2 superoxide + 2 H+ -> Hydrogen peroxide + O2 in the cytosol. Superoxide Dismutase (EC 1.15.1.1), encoded by ADH70_RS01700.

Cell wall
- 45 UDP-D-glucuronate + 45 UDP-N-acetyl-D-galactosamine(2-) <-> teichuronic acid (GlcA + GalNac, 45 repeating unit) + 45 H+ + 45 UDP + 45 UMP in the cytosol. teichuronic acid n=45 unlinked GalNAc-GlcA repeated, encoded by unknown genes and ADH70_RS00815 and unknown gene.

Cofactor and Prosthetic Group Metabolism
- Hydrogen peroxide + Reduced thioredoxin -> 2 H2O + Oxidized thioredoxin in the cytosol. hydrogen peroxide reductase (thioredoxin) (EC 1.11.1.7), encoded by ADH70_RS08800 or ADH70_RS07265.

Sulfur metabolism
- H+ + NADPH + Oxidized thioredoxin <-> NADP+ + Reduced thioredoxin in the cytosol. Thioredoxin reductase (EC 1.8.1.9), encoded by ADH70_RS07260 or ADH70_RS08795 or ADH70_RS19870.

Tryptophan metabolism
- C-(3-Indolyl)-glycerol 3-phosphate <-> Glyceraldehyde 3-phosphate + Indole in the cytosol. (1S,2R)-1-C-(indol-3-yl)glycerol 3-phosphate (EC 4.2.1.20), encoded by ADH70_RS04235 and ADH70_RS04240.

Citrate cycle (TCA cycle)
- Isocitrate + NADP+ <-> oxalatosuccinate(3-) + H+ + NADPH in the cytosol. Isocitrate:NADP+ Oxidoreductase (Decarboxylating) Ec:1.1.1.42, encoded by ADH70_RS06185.
- oxalatosuccinate(3-) + H+ -> 2-Oxoglutarate + CO2 in the cytosol. Oxalosuccinate:NADP+ Oxidoreductase (Decarboxylating) Ec:1.1.1.42, encoded by ADH70_RS06185.